Fatty Acid Degradation in Leptotrichia buccalis C-1013-b
Subsystem of KBase model GCF_000023905.1, a genome-scale metabolic model of Leptotrichia buccalis C-1013-b. It holds 3 reactions.
The model file names no subsystems; reactions are grouped by the subsystem or pathway that their identifiers have in BiGG, VMH, KEGG or MetaCyc, so a group may be only a fragment of its pathway.

- 2 Acetyl-CoA → CoA + Acetoacetyl-CoA in the cytosol. Acetyl-CoA:acetyl-CoA C-acetyltransferase (EC 2.3.1.9), no gene assigned.
- 6 NADH + 7 Acetyl-CoA + 5 H2O2 + 7 H+ → 6 H2O + 6 NAD + 5 O2 + 6 CoA + Tetradecenoyl-CoA in the cytosol. Fatty acid oxidation (double bond on odd num. carbon), peroxisomal, no gene assigned.
- 8 NADH + 9 Acetyl-CoA + 7 H2O2 + 9 H+ → 8 H2O + 8 NAD + 7 O2 + 8 CoA + Octadecenoyl-CoA in the cytosol. Fatty acid oxidation (double bond on odd num. carbon), peroxisomal, no gene assigned.